A KEGG organism pathway
Organism: Corallococcus macrosporus DSM 14697 (Prokaryotes > Bacteria > Myxococcota > Corallococcus)
Projected from a reference pathway through KEGG orthologs, so not all of it need apply to this organism.

## Genes
* MYMAC_001209: cyclophilin [K03767; EC 5.2.1.8]

Name of this pathway: Viral life cycle - HIV-1 - Corallococcus macrosporus DSM 14697
KEGG pathway mmas03250
Class: Genetic Information Processing > Information processing in viruses
